Biosynthesis of amino acids - Fluviispira sanaruensis
KEGG pathway sbf01230
Organism: Fluviispira sanaruensis (Prokaryotes > Bacteria > Bdellovibrionota > Fluviispira)
Derived from the reference map by orthology, which does not show that the pathway is active here.
Class: Pathway map

Valine/isoleucine biosynthesis, pyruvate => valine / 2-oxobutanoate => isoleucine (module M00019, complete in this genome)
Step 1: Pyruvate => (S)-2-Acetolactate. (S)-2-Acetolactate + CO2 <=> 2 Pyruvate (R00226, EC 2.2.1.6). Catalysed by acetolactate synthase I/II/III large subunit: ilvB (JCM31447_07230); acetolactate synthase I/III small subunit: JCM31447_07220.
Step 2: (S)-2-Acetolactate <=> 3-Hydroxy-3-methyl-2-oxobutanoic acid (R05071, EC 1.1.1.86). Catalysed by ketol-acid reductoisomerase: ilvC (JCM31447_07210).
Step 3: 3-Hydroxy-3-methyl-2-oxobutanoic acid => (R)-2,3-Dihydroxy-3-methylbutanoate. (R)-2,3-Dihydroxy-3-methylbutanoate + NADP+ <=> 3-Hydroxy-3-methyl-2-oxobutanoic acid + NADPH + H+ (R04440, EC 1.1.1.86). Catalysed by ketol-acid reductoisomerase: ilvC.
  Alternative to steps 2-3: (S)-2-Acetolactate => (R)-2,3-Dihydroxy-3-methylbutanoate. (R)-2,3-Dihydroxy-3-methylbutanoate + NADP+ <=> (S)-2-Acetolactate + NADPH + H+ (R04439, EC 1.1.1.86). Catalysed by ketol-acid reductoisomerase: ilvC.
Step 4: (R)-2,3-Dihydroxy-3-methylbutanoate => 3-Methyl-2-oxobutanoic acid. (R)-2,3-Dihydroxy-3-methylbutanoate <=> 3-Methyl-2-oxobutanoic acid + H2O (R04441, EC 4.2.1.9). Catalysed by dihydroxy-acid dehydratase: ilvD (JCM31447_315700).
Step 5: 3-Methyl-2-oxobutanoic acid <=> L-Valine. L-Valine + 2-Oxoglutarate <=> 3-Methyl-2-oxobutanoic acid + L-Glutamate (R01214, EC 2.6.1.42). Catalysed by branched-chain amino acid aminotransferase: JCM31447_320400.
Step 6: New starting compound: 2-Oxobutanoate => (S)-2-Aceto-2-hydroxybutanoate. Pyruvate + 2-Oxobutanoate <=> (S)-2-Aceto-2-hydroxybutanoate + CO2 (R08648, EC 2.2.1.6). Catalysed by acetolactate synthase I/II/III large subunit: ilvB; acetolactate synthase I/III small subunit: JCM31447_07220.
Step 7: (S)-2-Aceto-2-hydroxybutanoate <=> (R)-3-Hydroxy-3-methyl-2-oxopentanoate (R05069, EC 1.1.1.86). Catalysed by ketol-acid reductoisomerase: ilvC.
Step 8: (R)-3-Hydroxy-3-methyl-2-oxopentanoate => (R)-2,3-Dihydroxy-3-methylpentanoate. (R)-2,3-Dihydroxy-3-methylpentanoate + NADP+ <=> (R)-3-Hydroxy-3-methyl-2-oxopentanoate + NADPH + H+ (R05068, EC 1.1.1.86). Catalysed by ketol-acid reductoisomerase: ilvC.
Step 9: (R)-2,3-Dihydroxy-3-methylpentanoate => (S)-3-Methyl-2-oxopentanoic acid. (R)-2,3-Dihydroxy-3-methylpentanoate <=> (S)-3-Methyl-2-oxopentanoic acid + H2O (R05070, EC 4.2.1.9). Catalysed by dihydroxy-acid dehydratase: ilvD.
Step 10: (S)-3-Methyl-2-oxopentanoic acid <=> L-Isoleucine. L-Isoleucine + 2-Oxoglutarate <=> (S)-3-Methyl-2-oxopentanoic acid + L-Glutamate (R02199, EC 2.6.1.42). Catalysed by branched-chain amino acid aminotransferase: JCM31447_320400.

Glycolysis, core module involving three-carbon compounds (module M00002, complete in this genome)
Step 1: Glycerone phosphate <=> D-Glyceraldehyde 3-phosphate. D-Glyceraldehyde 3-phosphate <=> Glycerone phosphate (R01015, EC 5.3.1.1). Catalysed by triosephosphate isomerase (TIM): JCM31447_19900.
Step 2: D-Glyceraldehyde 3-phosphate <=> 3-Phospho-D-glyceroyl phosphate. D-Glyceraldehyde 3-phosphate + Orthophosphate + NAD+ <=> 3-Phospho-D-glyceroyl phosphate + NADH + H+ (R01061, EC 1.2.1.12). Catalysed by glyceraldehyde 3-phosphate dehydrogenase (phosphorylating): gap (JCM31447_13070).
Step 3: 3-Phospho-D-glyceroyl phosphate <=> 3-Phospho-D-glycerate. ATP + 3-Phospho-D-glycerate <=> ADP + 3-Phospho-D-glyceroyl phosphate (R01512, EC 2.7.2.3). Catalysed by phosphoglycerate kinase: JCM31447_19910.
Step 4: 3-Phospho-D-glycerate <=> 2-Phospho-D-glycerate. 2-Phospho-D-glycerate <=> 3-Phospho-D-glycerate (R01518, EC 5.4.2.12). Catalysed by 2,3-bisphosphoglycerate-independent phosphoglycerate mutase: JCM31447_09240.
Step 5: 2-Phospho-D-glycerate <=> Phosphoenolpyruvate. 2-Phospho-D-glycerate <=> Phosphoenolpyruvate + H2O (R00658, EC 4.2.1.11). Catalysed by enolase 1/2/3: JCM31447_26740.
Step 6: Phosphoenolpyruvate => Pyruvate. ATP + Pyruvate <=> ADP + Phosphoenolpyruvate (R00200, EC 2.7.1.40). Catalysed by pyruvate kinase: JCM31447_10580, JCM31447_20490.

Threonine biosynthesis, aspartate => homoserine => threonine (module M00018, complete in this genome)
Step 1: L-Aspartate => 4-Phospho-L-aspartate. ATP + L-Aspartate <=> ADP + 4-Phospho-L-aspartate (R00480, EC 2.7.2.4). Catalysed by aspartate kinase: JCM31447_25850, JCM31447_27670; bifunctional aspartokinase / homoserine dehydrogenase 1: JCM31447_14470.
Step 2: 4-Phospho-L-aspartate => L-Aspartate 4-semialdehyde. L-Aspartate 4-semialdehyde + Orthophosphate + NADP+ <=> 4-Phospho-L-aspartate + NADPH + H+ (R02291, EC 1.2.1.11). Catalysed by aspartate-semialdehyde dehydrogenase: JCM31447_19720.
Step 3: L-Aspartate 4-semialdehyde => L-Homoserine. L-Homoserine + NAD+ <=> L-Aspartate 4-semialdehyde + NADH + H+ (R01773, EC 1.1.1.3). Catalysed by homoserine dehydrogenase: JCM31447_24020; bifunctional aspartokinase / homoserine dehydrogenase 1: JCM31447_14470. Alternatively: L-Homoserine + NADP+ <=> L-Aspartate 4-semialdehyde + NADPH + H+ (R01775, EC 1.1.1.3). Catalysed by homoserine dehydrogenase: JCM31447_24020; bifunctional aspartokinase / homoserine dehydrogenase 1: JCM31447_14470.
Step 4: L-Homoserine => O-Phospho-L-homoserine. ATP + L-Homoserine <=> ADP + O-Phospho-L-homoserine (R01771, EC 2.7.1.39). Catalysed by homoserine kinase: JCM31447_14460.
Step 5: O-Phospho-L-homoserine => L-Threonine. O-Phospho-L-homoserine + H2O <=> L-Threonine + Orthophosphate (R01466, EC 4.2.3.1). Catalysed by threonine synthase: JCM31447_14450.

Pentose phosphate pathway, non-oxidative phase, fructose-6P => ribose-5P (module M00007, complete in this genome)
Step 1: D-Fructose 6-phosphate + D-Glyceraldehyde 3-phosphate <=> D-Erythrose 4-phosphate + D-Xylulose 5-phosphate (R01067, EC 2.2.1.1). Catalysed by transketolase: tkt (JCM31447_17180), JCM31447_23320, JCM31447_23350.
Step 2: D-Erythrose 4-phosphate + D-Fructose 6-phosphate <=> Sedoheptulose 7-phosphate + D-Glyceraldehyde 3-phosphate. Sedoheptulose 7-phosphate + D-Glyceraldehyde 3-phosphate <=> D-Erythrose 4-phosphate + D-Fructose 6-phosphate (R08575, EC 2.2.1.2). Catalysed by transaldolase: fsa (JCM31447_00070).
Step 3: Sedoheptulose 7-phosphate + D-Glyceraldehyde 3-phosphate <=> D-Ribose 5-phosphate + D-Xylulose 5-phosphate (R01641, EC 2.2.1.1). Catalysed by transketolase: tkt, JCM31447_23320, JCM31447_23350.
Step 4: D-Xylulose 5-phosphate <=> D-Ribulose 5-phosphate. D-Ribulose 5-phosphate <=> D-Xylulose 5-phosphate (R01529, EC 5.1.3.1). Catalysed by ribulose-phosphate 3-epimerase: JCM31447_30680.
Step 5: D-Ribulose 5-phosphate <=> D-Ribose 5-phosphate. D-Ribose 5-phosphate <=> D-Ribulose 5-phosphate (R01056, EC 5.3.1.6). Catalysed by ribose 5-phosphate isomerase B: rpiB (JCM31447_06460).

Citrate cycle, first carbon oxidation, oxaloacetate => 2-oxoglutarate (module M00010, complete in this genome)
Step 1: Oxaloacetate + Acetyl-CoA => Citrate. Citrate + CoA <=> Acetyl-CoA + H2O + Oxaloacetate (R00351, EC 2.3.3.1, 2.3.3.5). Catalysed by citrate synthase: JCM31447_00170, JCM31447_27320; 2-methylcitrate synthase: JCM31447_02820.
Step 2: Citrate => Isocitrate. Citrate <=> cis-Aconitate + H2O (R01325, EC 4.2.1.3). Catalysed by aconitate hydratase A / 2-methylisocitrate dehydratase: JCM31447_02110. Then: Isocitrate <=> cis-Aconitate + H2O (R01900, EC 4.2.1.3). Catalysed by aconitate hydratase A / 2-methylisocitrate dehydratase: JCM31447_02110. Alternatively: Citrate <=> Isocitrate (R01324, EC 4.2.1.3). Catalysed by aconitate hydratase A / 2-methylisocitrate dehydratase: JCM31447_02110.
Step 3: Isocitrate => 2-Oxoglutarate. Isocitrate + NADP+ <=> Oxalosuccinate + NADPH + H+ (R01899, EC 1.1.1.42). Catalysed by isocitrate dehydrogenase: JCM31447_01030. Then: Oxalosuccinate <=> 2-Oxoglutarate + CO2 (R00268, EC 1.1.1.42). Catalysed by isocitrate dehydrogenase: JCM31447_01030. Alternatively: Isocitrate + NADP+ <=> 2-Oxoglutarate + CO2 + NADPH + H+ (R00267, EC 1.1.1.42). Catalysed by isocitrate dehydrogenase: JCM31447_01030.

Arginine biosynthesis, ornithine => arginine (module M00844, complete in this genome)
Step 1: Carbamoyl phosphate + L-Ornithine => L-Citrulline. Carbamoyl phosphate + L-Ornithine <=> Orthophosphate + L-Citrulline (R01398, EC 2.1.3.3). Catalysed by ornithine carbamoyltransferase: JCM31447_27870.
Step 2: L-Citrulline + L-Aspartate => N-(L-Arginino)succinate. ATP + L-Citrulline + L-Aspartate <=> AMP + Diphosphate + N-(L-Arginino)succinate (R01954, EC 6.3.4.5). Catalysed by argininosuccinate synthase: JCM31447_19450.
Step 3: N-(L-Arginino)succinate => L-Arginine + Fumarate. N-(L-Arginino)succinate <=> Fumarate + L-Arginine (R01086, EC 4.3.2.1). Catalysed by argininosuccinate lyase: JCM31447_02640, argH (JCM31447_07410).

Methionine biosynthesis, aspartate => homoserine => methionine (module M00017, partly present)
Step 1: L-Aspartate => 4-Phospho-L-aspartate. Reaction R00480 (JCM31447_25850, JCM31447_27670, JCM31447_14470), as in step 1 of module M00018.
Step 2: 4-Phospho-L-aspartate => L-Aspartate 4-semialdehyde. Reaction R02291 (JCM31447_19720), as in step 2 of module M00018.
Step 3: L-Aspartate 4-semialdehyde => L-Homoserine. Reaction R01773 (JCM31447_24020, JCM31447_14470), as in step 3 of module M00018. Alternatively: Reaction R01775 (JCM31447_24020, JCM31447_14470), as in step 3 of module M00018.
Step 4: L-Homoserine => O-Succinyl-L-homoserine. Succinyl-CoA + L-Homoserine <=> CoA + O-Succinyl-L-homoserine (R01777, EC 2.3.1.46). Catalysed by homoserine O-acetyltransferase/O-succinyltransferase: JCM31447_24010.
Step 5: O-Succinyl-L-homoserine => L-Cystathionine. O-Succinyl-L-homoserine + L-Cysteine <=> L-Cystathionine + Succinate (R03260, EC 2.5.1.48). Catalysed by cystathionine gamma-synthase: JCM31447_24000.
Step 6: From the product of step 3: L-Homoserine => O-Phospho-L-homoserine. Reaction R01771 (JCM31447_14460), as in step 4 of module M00018.
Step 7: O-Phospho-L-homoserine => L-Cystathionine. Reaction R13363. No gene is listed for this step.
Step 8: L-Cystathionine => L-Homocysteine. Reaction R01286. No gene is listed for this step.
Step 9: L-Homocysteine => L-Methionine. 5-Methyltetrahydrofolate + L-Homocysteine <=> Tetrahydrofolate + L-Methionine (R00946, EC 2.1.1.13). Catalysed by 5-methyltetrahydrofolate--homocysteine methyltransferase: JCM31447_10940; methionine synthase / methylenetetrahydrofolate reductase (NADH): JCM31447_10960. Alternatively: 5-Methyltetrahydropteroyltri-L-glutamate + L-Homocysteine <=> Tetrahydropteroyltri-L-glutamate + L-Methionine (R04405, EC 2.1.1.14). Catalysed by 5-methyltetrahydropteroyltriglutamate--homocysteine methyltransferase: JCM31447_10820.

Lysine biosynthesis, succinyl-DAP pathway, aspartate => lysine (module M00016, partly present)
Step 1: L-Aspartate => 4-Phospho-L-aspartate. Reaction R00480 (JCM31447_25850, JCM31447_27670, JCM31447_14470), as in step 1 of module M00018.
Step 2: 4-Phospho-L-aspartate => L-Aspartate 4-semialdehyde. Reaction R02291 (JCM31447_19720), as in step 2 of module M00018.
Step 3: L-Aspartate 4-semialdehyde => (2S,4S)-4-Hydroxy-2,3,4,5-tetrahydrodipicolinate. L-Aspartate 4-semialdehyde + Pyruvate <=> (2S,4S)-4-Hydroxy-2,3,4,5-tetrahydrodipicolinate + H2O (R10147, EC 4.3.3.7). Catalysed by 4-hydroxy-tetrahydrodipicolinate synthase: JCM31447_22250.
Step 4: (2S,4S)-4-Hydroxy-2,3,4,5-tetrahydrodipicolinate => 2,3,4,5-Tetrahydrodipicolinate. 2,3,4,5-Tetrahydrodipicolinate + NAD+ + H2O <=> (2S,4S)-4-Hydroxy-2,3,4,5-tetrahydrodipicolinate + NADH + H+ (R04198, EC 1.17.1.8). Catalysed by 4-hydroxy-tetrahydrodipicolinate reductase: JCM31447_24640. Alternatively: 2,3,4,5-Tetrahydrodipicolinate + NADP+ + H2O <=> (2S,4S)-4-Hydroxy-2,3,4,5-tetrahydrodipicolinate + NADPH + H+ (R04199, EC 1.17.1.8). Catalysed by 4-hydroxy-tetrahydrodipicolinate reductase: JCM31447_24640.
Step 5: 2,3,4,5-Tetrahydrodipicolinate => N-Succinyl-2-L-amino-6-oxoheptanedioate. Succinyl-CoA + 2,3,4,5-Tetrahydrodipicolinate + H2O <=> CoA + N-Succinyl-2-L-amino-6-oxoheptanedioate (R04365, EC 2.3.1.117). Catalysed by 2,3,4,5-tetrahydropyridine-2,6-dicarboxylate N-succinyltransferase: dapD (JCM31447_30420).
Step 6: N-Succinyl-2-L-amino-6-oxoheptanedioate => N-Succinyl-LL-2,6-diaminoheptanedioate. Reaction R04475. No gene is listed for this step.
Step 7: N-Succinyl-LL-2,6-diaminoheptanedioate => LL-2,6-Diaminoheptanedioate. Reaction R02734. No gene is listed for this step.
Step 8: LL-2,6-Diaminoheptanedioate <=> meso-2,6-Diaminoheptanedioate (R02735, EC 5.1.1.7). Catalysed by diaminopimelate epimerase: JCM31447_18120.
Step 9: meso-2,6-Diaminoheptanedioate => L-Lysine. meso-2,6-Diaminoheptanedioate <=> L-Lysine + CO2 (R00451, EC 4.1.1.20). Catalysed by diaminopimelate decarboxylase: JCM31447_14340.

Shikimate pathway, phosphoenolpyruvate + erythrose-4P => chorismate (module M00022, partly present)
Step 1: Phosphoenolpyruvate + D-Erythrose 4-phosphate => 2-Dehydro-3-deoxy-D-arabino-heptonate 7-phosphate. Phosphoenolpyruvate + D-Erythrose 4-phosphate + H2O <=> 2-Dehydro-3-deoxy-D-arabino-heptonate 7-phosphate + Orthophosphate (R01826, EC 2.5.1.54). Catalysed by 3-deoxy-7-phosphoheptulonate synthase: JCM31447_15640.
Step 2: 2-Dehydro-3-deoxy-D-arabino-heptonate 7-phosphate => 3-Dehydroquinate. 2-Dehydro-3-deoxy-D-arabino-heptonate 7-phosphate <=> 3-Dehydroquinate + Orthophosphate (R03083, EC 4.2.3.4). Catalysed by 3-dehydroquinate synthase: JCM31447_15070, JCM31447_15790, JCM31447_25220.
Step 3: 3-Dehydroquinate => 3-Dehydroshikimate. 3-Dehydroquinate <=> 3-Dehydroshikimate + H2O (R03084, EC 4.2.1.10). Catalysed by 3-dehydroquinate dehydratase II: aroQ (JCM31447_314400).
Step 4: 3-Dehydroshikimate => Shikimate. Reaction R02413. No gene is listed for this step.
Step 5: Shikimate => Shikimate 3-phosphate. ATP + Shikimate <=> ADP + Shikimate 3-phosphate (R02412, EC 2.7.1.71). Catalysed by shikimate kinase: JCM31447_09580.
Step 6: Shikimate 3-phosphate => 5-O-(1-Carboxyvinyl)-3-phosphoshikimate. Phosphoenolpyruvate + Shikimate 3-phosphate <=> Orthophosphate + 5-O-(1-Carboxyvinyl)-3-phosphoshikimate (R03460, EC 2.5.1.19). Catalysed by 3-phosphoshikimate 1-carboxyvinyltransferase: JCM31447_15810.
Step 7: 5-O-(1-Carboxyvinyl)-3-phosphoshikimate => Chorismate. 5-O-(1-Carboxyvinyl)-3-phosphoshikimate <=> Chorismate + Orthophosphate (R01714, EC 4.2.3.5). Catalysed by chorismate synthase: JCM31447_15800.

Isoleucine biosynthesis, pyruvate => 2-oxobutanoate (module M00535, partly present)
Step 1: Pyruvate => (R)-2-Methylmalate. Reaction R07399. No gene is listed for this step.
Step 2: (R)-2-Methylmalate => 2-Methylmaleate. (R)-2-Methylmalate <=> 2-Methylmaleate + H2O (R03896, EC 4.2.1.35). Catalysed by 3-isopropylmalate/(R)-2-methylmalate dehydratase large subunit: JCM31447_19840; 3-isopropylmalate/(R)-2-methylmalate dehydratase small subunit: JCM31447_19830.
Step 3: 2-Methylmaleate => D-erythro-3-Methylmalate. 2-Methylmaleate + H2O <=> D-erythro-3-Methylmalate (R03898, EC 4.2.1.35). Catalysed by 3-isopropylmalate/(R)-2-methylmalate dehydratase large subunit: JCM31447_19840; 3-isopropylmalate/(R)-2-methylmalate dehydratase small subunit: JCM31447_19830.
Step 4: D-erythro-3-Methylmalate => 2-Oxobutanoate. 2-Oxobutanoate + CO2 + NADH + H+ <=> D-erythro-3-Methylmalate + NAD+ (R00994, EC 1.1.1.85). Catalysed by 3-isopropylmalate dehydrogenase: JCM31447_19820.

Serine biosynthesis, glycerate-3P => serine (module M00020, partly present)
Step 1: 3-Phospho-D-glycerate <=> 3-Phosphonooxypyruvate. 3-Phospho-D-glycerate + NAD+ <=> 3-Phosphonooxypyruvate + NADH + H+ (R01513, EC 1.1.1.95). Catalysed by D-3-phosphoglycerate dehydrogenase / 2-oxoglutarate reductase: JCM31447_12750.
Step 2: 3-Phosphonooxypyruvate <=> O-Phospho-L-serine. O-Phospho-L-serine + 2-Oxoglutarate <=> 3-Phosphonooxypyruvate + L-Glutamate (R04173, EC 2.6.1.52). Catalysed by phosphoserine aminotransferase: JCM31447_27200.
Step 3: O-Phospho-L-serine => L-Serine. Reaction R00582. No gene is listed for this step.

Formaldehyde assimilation, ribulose monophosphate pathway (module M00345, partly present)
Step 1: D-Ribulose 5-phosphate + Formaldehyde <=> D-arabino-Hex-3-ulose 6-phosphate. Reaction R05338. No gene is listed for this step.
Step 2: D-arabino-Hex-3-ulose 6-phosphate <=> D-Fructose 6-phosphate. Reaction R05339. No gene is listed for this step.
Step 3: D-Fructose 6-phosphate <=> D-Fructose 1,6-bisphosphate. ATP + D-Fructose 6-phosphate <=> ADP + D-Fructose 1,6-bisphosphate (R00756, EC 2.7.1.11). Catalysed by 6-phosphofructokinase 1: JCM31447_313800; ATP-dependent phosphofructokinase / diphosphate-dependent phosphofructokinase: JCM31447_19590.
Step 4: D-Fructose 1,6-bisphosphate <=> D-Glyceraldehyde 3-phosphate. D-Fructose 1,6-bisphosphate <=> Glycerone phosphate + D-Glyceraldehyde 3-phosphate (R01068, EC 4.1.2.13). Catalysed by fructose-bisphosphate aldolase, class II: JCM31447_22370.

Further reactions
  L-Threonine => 2-Oxobutanoate. L-Threonine <=> 2-Oxobutanoate + Ammonia (R00996, EC 4.3.1.19). Catalysed by threonine dehydratase: JCM31447_13790.
  L-Methionine => S-Adenosyl-L-methionine. Orthophosphate + Diphosphate + S-Adenosyl-L-methionine <=> ATP + L-Methionine + H2O (R00177, EC 2.5.1.6). Catalysed by S-adenosylmethionine synthetase: JCM31447_01430.
  L-Cystathionine => L-Cysteine. L-Cystathionine + H2O <=> L-Cysteine + Ammonia + 2-Oxobutanoate (R01001, EC 4.4.1.1). Catalysed by cystathionine gamma-lyase: JCM31447_28880.
  Chorismate => Anthranilate. Chorismate + Ammonia <=> Anthranilate + Pyruvate + H2O (R00985, EC 4.1.3.27). Catalysed by anthranilate synthase component II: JCM31447_04080.
  Chorismate => Anthranilate. Chorismate + L-Glutamine <=> Anthranilate + Pyruvate + L-Glutamate (R00986, EC 4.1.3.27). Catalysed by anthranilate synthase component II: JCM31447_04080.
  Anthranilate => N-(5-Phospho-D-ribosyl)anthranilate. N-(5-Phospho-D-ribosyl)anthranilate + Diphosphate <=> Anthranilate + 5-Phospho-alpha-D-ribose 1-diphosphate (R01073, EC 2.4.2.18). Catalysed by anthranilate phosphoribosyltransferase: trpD (JCM31447_07620).
  1-(2-Carboxyphenylamino)-1-deoxy-D-ribulose 5-phosphate => Indoleglycerol phosphate. 1-(2-Carboxyphenylamino)-1-deoxy-D-ribulose 5-phosphate <=> Indoleglycerol phosphate + CO2 + H2O (R03508, EC 4.1.1.48). Catalysed by indole-3-glycerol phosphate synthase: JCM31447_07610.
  (S)-1-Pyrroline-5-carboxylate => L-Proline. L-Proline + NADP+ <=> (S)-1-Pyrroline-5-carboxylate + NADPH + H+ (R01251, EC 1.5.1.2). Catalysed by pyrroline-5-carboxylate reductase: JCM31447_23940.
  Phenylpyruvate => L-Phenylalanine. L-Phenylalanine + 2-Oxoglutarate <=> Phenylpyruvate + L-Glutamate (R00694, EC 2.6.1.1, 2.6.1.9). Catalysed by aspartate aminotransferase: JCM31447_07590; histidinol-phosphate aminotransferase: JCM31447_21130; aspartate aminotransferase: JCM31447_20410.
  3-(4-Hydroxyphenyl)pyruvate => L-Tyrosine. L-Tyrosine + 2-Oxoglutarate <=> 3-(4-Hydroxyphenyl)pyruvate + L-Glutamate (R00734, EC 2.6.1.1, 2.6.1.9). Catalysed by aspartate aminotransferase: JCM31447_07590; histidinol-phosphate aminotransferase: JCM31447_21130; aspartate aminotransferase: JCM31447_20410.
  O-Acetyl-L-serine + Hydrogen sulfide => L-Cysteine. O-Acetyl-L-serine + Hydrogen sulfide <=> L-Cysteine + Acetate (R00897, EC 2.5.1.47). Catalysed by cysteine synthase: JCM31447_24900.
  D-Ribose 5-phosphate => 5-Phospho-alpha-D-ribose 1-diphosphate. ATP + D-Ribose 5-phosphate <=> AMP + 5-Phospho-alpha-D-ribose 1-diphosphate (R01049, EC 2.7.6.1). Catalysed by ribose-phosphate pyrophosphokinase: JCM31447_17920.
  3-(Imidazol-4-yl)-2-oxopropyl phosphate => L-Histidinol phosphate. L-Histidinol phosphate + 2-Oxoglutarate <=> 3-(Imidazol-4-yl)-2-oxopropyl phosphate + L-Glutamate (R03243, EC 2.6.1.9). Catalysed by histidinol-phosphate aminotransferase: JCM31447_21130.
  L-Histidinol phosphate => L-Histidinol. L-Histidinol phosphate + H2O <=> L-Histidinol + Orthophosphate (R03013, EC 3.1.3.15). Catalysed by histidinol-phosphatase: JCM31447_02910.
  3-Methyl-2-oxobutanoic acid => alpha-Isopropylmalate. alpha-Isopropylmalate + CoA <=> Acetyl-CoA + 3-Methyl-2-oxobutanoic acid + H2O (R01213, EC 2.3.3.13). Catalysed by 2-isopropylmalate synthase: JCM31447_19850.
  alpha-Isopropylmalate => (2R,3S)-3-Isopropylmalate. (2R,3S)-3-Isopropylmalate <=> alpha-Isopropylmalate (R10170, EC 4.2.1.33). Catalysed by 3-isopropylmalate/(R)-2-methylmalate dehydratase large subunit: JCM31447_19840; 3-isopropylmalate/(R)-2-methylmalate dehydratase small subunit: JCM31447_19830.
  (2R,3S)-3-Isopropylmalate => 4-Methyl-2-oxopentanoate. (2R,3S)-3-Isopropylmalate + NAD+ <=> 4-Methyl-2-oxopentanoate + CO2 + NADH + H+ (R10052, EC 1.1.1.85). Catalysed by 3-isopropylmalate dehydrogenase: JCM31447_19820.
  L-Aspartate <=> Oxaloacetate. L-Aspartate + 2-Oxoglutarate <=> Oxaloacetate + L-Glutamate (R00355, EC 2.6.1.1). Catalysed by aspartate aminotransferase: JCM31447_07590; aspartate aminotransferase: JCM31447_20410.
  L-Aspartate => L-Asparagine. ATP + L-Aspartate + Ammonia <=> AMP + Diphosphate + L-Asparagine (R00483, EC 6.3.1.1). Catalysed by aspartate--ammonia ligase: JCM31447_313600.
  L-Aspartate => L-Asparagine. ATP + L-Aspartate + L-Glutamine + H2O <=> AMP + Diphosphate + L-Asparagine + L-Glutamate (R00578, EC 6.3.5.4). Catalysed by asparagine synthase (glutamine-hydrolysing): asnB (JCM31447_25110).
  L-Glutamate => L-Glutamine. ATP + L-Glutamate + Ammonia <=> ADP + Orthophosphate + L-Glutamine (R00253, EC 6.3.1.2). Catalysed by glutamine synthetase: JCM31447_19460.
  L-Threonine <=> Glycine. L-Threonine <=> Glycine + Acetaldehyde (R00751, EC 4.1.2.48). Catalysed by threonine aldolase: JCM31447_06050.
  Glycine <=> L-Serine. 5,10-Methylenetetrahydrofolate + Glycine + H2O <=> Tetrahydrofolate + L-Serine (R00945, EC 2.1.2.1). Catalysed by glycine hydroxymethyltransferase: JCM31447_06470, JCM31447_24270.
  L-Serine => Pyruvate. L-Serine <=> Pyruvate + Ammonia (R00220, EC 4.3.1.19). Catalysed by threonine dehydratase: JCM31447_13790.
  (S)-1-Pyrroline-5-carboxylate => L-Proline. L-Proline + NAD+ <=> (S)-1-Pyrroline-5-carboxylate + NADH + H+ (R01248, EC 1.5.1.2). Catalysed by pyrroline-5-carboxylate reductase: JCM31447_23940.
  O-Phospho-L-serine => L-Cysteine. O-Phospho-L-serine + Hydrogen sulfide <=> L-Cysteine + Orthophosphate (R07274, EC 2.5.1.47). Catalysed by cysteine synthase: JCM31447_24900.
  L-Phenylalanine => L-Tyrosine. Tetrahydrobiopterin + L-Phenylalanine + Oxygen <=> Dihydrobiopterin + L-Tyrosine + H2O (R01795, EC 1.14.16.1). Catalysed by phenylalanine-4-hydroxylase: JCM31447_12220.
  L-Leucine <=> 4-Methyl-2-oxopentanoate. L-Leucine + 2-Oxoglutarate <=> 4-Methyl-2-oxopentanoate + L-Glutamate (R01090, EC 2.6.1.42). Catalysed by branched-chain amino acid aminotransferase: JCM31447_320400.

Modules complete in this genome
  Valine/isoleucine biosynthesis, pyruvate => valine / 2-oxobutanoate => isoleucine (M00019)
  Citrate cycle, first carbon oxidation, oxaloacetate => 2-oxoglutarate (M00010)
  Glycolysis, core module involving three-carbon compounds (M00002)
  PRPP biosynthesis, ribose-5P => PRPP (M00005)
  Pentose phosphate pathway, non-oxidative phase, fructose-6P => ribose-5P (M00007)
  Threonine biosynthesis, aspartate => homoserine => threonine (M00018)
  Isoleucine biosynthesis, threonine => 2-oxobutanoate => isoleucine (M00570)
  Leucine biosynthesis, 2-oxoisovalerate => 2-oxoisocaproate (M00432)
  Arginine biosynthesis, ornithine => arginine (M00844)
